Aflatoxin biosynthesis in Amoebophilus asiaticus (strain 5a2)
Subsystem of Path2Models BMID000000141214, a genome-scale metabolic model of Amoebophilus asiaticus (strain 5a2). It holds 1 reaction and 4 genes.
The model assigns no subsystems; reactions are grouped by the KEGG pathway of their KEGG reaction, so a group may be only a fragment of its pathway. Arrows are two-way because the pipeline did not curate directions.

1. Acetyl-CoA:carbon-dioxide ligase (ADP-forming), EC 6.4.1.2
   H(+) + malonyl-CoA(5-) + ADP + phosphate ⇌ acetyl-CoA(4-) + ATP + bicarbonate  (intracellular)
   Genes: Aasi_0321 or Aasi_0715 or Aasi_0716 or Aasi_1431
   KEGG R00742

Genes: Aasi_0321, Aasi_0715, Aasi_0716, Aasi_1431